Pathway: Bacterial secretion system - Listeria monocytogenes SLCC2376 (serotype 4c)
KEGG pathway lmon03070
Organism: Listeria monocytogenes SLCC2376 (serotype 4c) (Prokaryotes > Bacteria > Bacilli > Listeria)
The steps and any description are KEGG's general ones. This genome's genes are matched to them by orthology.
Class: Environmental Information Processing > Membrane transport

Gram-negative bacteria secrete a wide range of proteins whose functions include biogenesis of organelles, such as pilli and flagella, nutrient acquisition, virulence, and efflux of drugs and other toxins. Six distinct secretion systems have been shown to mediate protein export through the inner and outer membranes of Gram-negative bacteria. These pathways are highly conserved throughout the Gram-negative bacterial species. In Gram-positive bacteria, secreted proteins are commonly translocated across the single membrane by the Sec pathway or the two-arginine (Tat) pathway.

Genes:
* secDF (LMOSLCC2376_1482): protein-export membrane protein SecDF [K12257]
* secE (LMOSLCC2376_0214): preprotein translocase, SecE subunit [K03073]
* secG (LMOSLCC2376_2343): preprotein translocase, SecG subunit [K03075]
* secY (LMOSLCC2376_2509): preprotein translocase, SecY subunit [K03076]
* yajC (LMOSLCC2376_1484): preprotein translocase subunit [K03210]
* oxaA2 (LMOSLCC2376_1334): inner membrane protein oxaA2 precursor [K03217]
* oxaA1 (LMOSLCC2376_2752): membrane protein OxaA 1 precursor [K03217]
* secA2 (LMOSLCC2376_0562): preprotein translocase, SecA subunit [K03070; EC 7.4.2.8]
* secA (LMOSLCC2376_2404): preprotein translocase, SecA subunit [K03070; EC 7.4.2.8]
* ftsY (LMOSLCC2376_1764): cell division ABC transporter, substrate-binding protein [K03110]
* ffh (LMOSLCC2376_1762): signal recognition particle protein [K03106; EC 3.6.5.4]
* tatA (LMOSLCC2376_0343): Sec-independent protein translocase [K03116]
* tatC (LMOSLCC2376_0342): Sec-independent protein translocase [K03118]
